Organism: Mus musculus
Category: Metabolite Pathway / Metabolic

Summary:
A triglyceride (TG, triacylglycerol, TAG, or triacylglyceride) is an ester derived from glycerol and three fatty acids. Triglycerides are the main constituents of body fat in humans and other animals, as well as vegetable fat. They are also present in the blood to enable the bidirectional transference of adipose fat and blood glucose from the liver, and are a major component of human skin oils. (Wikipedia) De novo biosynthesis of triglycerides is also known as the phosphatidic acid pathway, and it is mainly associated with the liver and adipose tissue. All membrane-localized enzymes are coloured dark green in the image. First, dihydroxyacetone phosphate (or glycerone phosphate) from glycolysis is used by the cytosolic enzyme glycerol-3-phosphate dehydrogenase [NAD(+)] to synthesize sn-glycerol 3-phosphate. Second, the mitochondrial outer membrane enzyme glycerol-3-phosphate acyltransferase esterifies an acyl-group to the sn-1 position of sn-glycerol 3-phosphate to form 1-acyl-sn-glycerol 3-phosphate (lysophosphatidic acid or LPA). The next three steps are localized to the endoplasmic reticulum membrane. The enzyme 1-acyl-sn-glycerol-3-phosphate acyltransferase converts LPA into phosphatidic acid (1,2-diacyl-sn-glycerol 3-phosphate) by esterifying an acyl-group to the sn-2 position of the glycerol backbone. Next, magnesium-dependent phosphatidate phosphatase catalyzes the conversion of phosphatidic acid into diacylglycerol. Last, the enzyme diacylglycerol O-acyltransferase synthesizes triacylglycerol from diacylglycerol and a fatty acyl-CoA.

Reactions among these elements:
1. Dihydroxyacetone phosphate + NADH => Glycerol 3-phosphate + NAD; enzyme: Glycerol-3-phosphate dehydrogenase [NAD(+)], cytoplasmic (Gpd1)
2. Isotetracosanoyl-CoA + Glycerol 3-phosphate => Coenzyme A + LysoPA(i-24:0/0:0); enzyme: Glycerol-3-phosphate acyltransferase (Gpam)
3. LysoPA(i-24:0/0:0) + Eicosanoyl-CoA => Coenzyme A + PA(i-24:0/20:0); enzyme: 1-Acyl-sn-glycerol-3-phosphate acyltransferase
4. PA(i-24:0/20:0) + Water => DG(i-24:0/20:0/0:0) + Phosphate; enzyme: Phosphatidate phosphatase
5. DG(i-24:0/20:0/0:0) + Octanoyl-CoA => TG(i-24:0/20:0/8:0) + Coenzyme A; enzyme: Diacylglycerol O-acyltransferase

Proteins:
Glycerol-3-phosphate dehydrogenase [NAD(+)], cytoplasmic (Gpd1, P13707)

Metabolites:
Coenzyme A; DG(i-24:0/20:0/0:0); Dihydroxyacetone phosphate; Eicosanoyl-CoA; Glycerol 3-phosphate; Hydrogen Ion; Isotetracosanoyl-CoA; LysoPA(i-24:0/0:0); NAD; NADH; Octanoyl-CoA; PA(i-24:0/20:0); Phosphate; TG(i-24:0/20:0/8:0); Water

References:
PMID 3027100, PMID 3755721, PMID 3015943, PMID 1721057, PMID 16682971, PMID 16141072, PMID 9299423, PMID 14656967, PMID 15367102, PMID 11792863, PMID 11138012, PMID 9789033

Pathway: De Novo Triacylglycerol Biosynthesis TG(i-24:0/20:0/8:0) (SMP0149603)